One subsystem of JB_bin_3_pep (JianfengLiu1/Biohydrogen_GEMs_iMeta), a genome-scale metabolic model of an organism or community that the file does not name: 4 reactions and 3 genes.
The model file names no subsystems; reactions are grouped by the subsystem or pathway that their identifiers have in BiGG, VMH, KEGG or MetaCyc, so a group may be only a fragment of its pathway.

1. Malic enzyme (NAD), EC 1.1.1.38, 1.1.1.39
   L-Malate + NAD+ -> CO2 + NADH + Pyruvate  (cytosol)
   Genes: JB_bin_3_GM001748

2. Malic enzyme (NADP), EC 1.1.1.40
   L-Malate + NADP+ -> CO2 + NADPH + Pyruvate  (cytosol)
   Genes: JB_bin_3_GM001748

3. Inorganic diphosphatase, EC 3.6.1.1
   H2O + Diphosphate -> H+ + 2 Phosphate  (cytosol)
   Genes: JB_bin_3_GM000829

4. Phosphoenolpyruvate carboxykinase, EC 4.1.1.49
   ATP + Oxaloacetate -> ADP + CO2 + Phosphoenolpyruvate  (cytosol)
   Genes: JB_bin_3_GM000996

Genes: JB_bin_3_GM001748, JB_bin_3_GM000829, JB_bin_3_GM000996

Subsystem: Anaplerotic Reactions